One subsystem of Model Exported from COBRA Toolbox (hongzhonglu/yeast_GEM_multi_omics_analysis), a genome-scale metabolic model of Saccharomyces cerevisiae S288C: 11 reactions and 19 genes.

reaction | equation | compartment | EC | gene rule | PMID
5-aminolevulinate synthase | H+ + L-glycine + succinyl-CoA → 5-aminolevulinate + CO2 + CoA | cytoplasm | - | HEM1 | -
porphobilinogen synthase | 2 5-aminolevulinate → H+ + 2 H2O + porphobilinogen | cytoplasm | - | HEM2 | -
hydroxymethylbilane synthase | H2O + 4 porphobilinogen → 4 ammonium + preuroporphyrinogen | cytoplasm | - | HEM3 | -
uroporphyrinogen-III synthase | preuroporphyrinogen → H2O + uroporphyrinogen III | cytoplasm | - | HEM4 | -
uroporphyrinogen decarboxylase (uroporphyrinogen III) | 4 H+ + uroporphyrinogen III → 4 CO2 + coproporphyrinogen III | cytoplasm | - | HEM12 | -
coproporphyrinogen oxidase (O2 required) | coproporphyrinogen III + 2 H+ + oxygen → 2 CO2 + 2 H2O + protoporphyrinogen | cytoplasm | - | HEM13 | -
protoporphyrinogen oxidase | 3 oxygen + 2 protoporphyrinogen → 6 H2O + 2 protoporphyrin | cytoplasm | - | HEM14 | -
ferrochelatase | iron(2+) + protoporphyrin → ferroheme b + 2 H+ | cytoplasm | - | HEM15 | -
Heme O synthase | farnesyl diphosphate + ferroheme b + H2O → diphosphate + heme o | cytoplasm | - | COX10 | -
heme O monooxygenase | heme o + NADH + oxygen → H2O + heme a + NAD | cytoplasm | - | COX15 or (ARH1 and YAH1) | -
Fe(II):NADP+ oxidoreductase | NADPH + 2 iron(3+) ⇌ H+ + 2 iron(2+) + NADP(+) | cytoplasm | - | FRE8 or FRE2 or FRE1 or FRE4 or FRE7 or FRE3 or FRE5 | -

Genes: HEM1, HEM13, HEM15, COX15, ARH1, YAH1, COX10, HEM3, HEM2, HEM14, HEM12, HEM4, FRE8, FRE2, FRE1, FRE4, FRE7, FRE3, FRE5

Subsystem: Porphyrin and chlorophyll metabolism